C_reinhardtii_iCre1355_auto (ankueken/network_reduction_by_balanced_complexes): Fatty acid elongation in mitochondria
Organism: an organism or community that the file does not name
18 reactions.
The model file names no subsystems; reactions are grouped by the subsystem or pathway that their identifiers have in BiGG, VMH, KEGG or MetaCyc, so a group may be only a fragment of its pathway.

reaction | equation | compartment | EC | gene rule | PMID
Acetyl-CoA C-acyltransferase (C6:0) | Acetyl-CoA + Butanoyl-CoA => 3-Oxohexanoyl-CoA + CoA | mitochondrion | 2.3.1.16, 2.3.1.9 | - | -
3-hydroxyacyl-CoA dehydrogenase (C6:0) | 3-Oxohexanoyl-CoA + H+ + NADH => (S)-3-Hydroxyhexanoyl-CoA + NAD+ | mitochondrion | 1.1.1.211, 1.1.1.35 | - | -
Enoyl-CoA hydratase (C6:0) | (S)-3-Hydroxyhexanoyl-CoA => H2O + Trans-Hex-2-enoyl-CoA | mitochondrion | 4.2.1.17, 4.2.1.74 | - | -
Enoyl-CoA hydratase (C6:0) | H2O + Trans-Hex-2-enoyl-CoA => (S)-3-Hydroxyhexanoyl-CoA | mitochondrion | 4.2.1.17, 4.2.1.74 | - | -
3-hydroxyacyl-CoA dehydrogenase (C6:0) | (S)-3-Hydroxyhexanoyl-CoA + NAD+ => 3-Oxohexanoyl-CoA + H+ + NADH | mitochondrion | 1.1.1.211, 1.1.1.35 | - | -
Acetyl-CoA C-acyltransferase (C8:0) | Acetyl-CoA + Hexanoyl-CoA (n-C6:0CoA) => 3-Oxooctanoyl-CoA + CoA | mitochondrion | 2.3.1.9 | - | -
3-hydroxyacyl-CoA dehydrogenase (C8:0) | 3-Oxooctanoyl-CoA + H+ + NADH => (S)-3-Hydroxyoctanoyl-CoA + NAD+ | mitochondrion | 1.1.1.211, 1.1.1.35 | - | -
Enoyl-CoA hydratase (C8:0) | (S)-3-Hydroxyoctanoyl-CoA => H2O + Trans-Oct-2-enoyl-CoA | mitochondrion | 4.2.1.17, 4.2.1.74 | - | -
Trans-2-enoyl-CoA reductase (NADPH) (C8:0) | H+ + NADPH + Trans-Oct-2-enoyl-CoA => NADP+ + Octanoyl-CoA (n-C8:0CoA) | mitochondrion | 1.3.1.38, 1.3.1.8 | - | -
Enoyl-CoA hydratase (C8:0) | H2O + Trans-Oct-2-enoyl-CoA => (S)-3-Hydroxyoctanoyl-CoA | mitochondrion | 4.2.1.17, 4.2.1.74 | - | -
3-hydroxyacyl-CoA dehydrogenase (C8:0) | (S)-3-Hydroxyoctanoyl-CoA + NAD+ => 3-Oxooctanoyl-CoA + H+ + NADH | mitochondrion | 1.1.1.211, 1.1.1.35 | - | -
Enoyl-CoA hydratase (C14:0) | (S)-3-Hydroxytetradecanoyl-CoA => H2O + Trans-Tetradec-2-enoyl-CoA | mitochondrion | 4.2.1.17, 4.2.1.74 | - | -
Trans-2-enoyl-CoA reductase (NADPH) (C14:0) | H+ + NADPH + Trans-Tetradec-2-enoyl-CoA => NADP+ + Tetradecanoyl-CoA (n-C14:0CoA) | mitochondrion | 1.3.1.38, 1.3.1.8 | - | -
Enoyl-CoA hydratase (C14:0) | H2O + Trans-Tetradec-2-enoyl-CoA => (S)-3-Hydroxytetradecanoyl-CoA | mitochondrion | 4.2.1.17, 4.2.1.74 | - | -
Enoyl-CoA hydratase (C16:0) | (S)-3-Hydroxyhexadecanoyl-CoA => H2O + Trans-Hexadec-2-enoyl-CoA | mitochondrion | 4.2.1.17, 4.2.1.74 | - | -
Enoyl-CoA hydratase (C16:0) | H2O + Trans-Hexadec-2-enoyl-CoA => (S)-3-Hydroxyhexadecanoyl-CoA | mitochondrion | 4.2.1.17, 4.2.1.74 | - | -
3-hydroxyacyl-CoA dehydrogenase (C16:0) | (S)-3-Hydroxyhexadecanoyl-CoA + NAD+ => 3-Oxohexadecanoyl-CoA + H+ + NADH | mitochondrion | 1.1.1.211, 1.1.1.35 | - | -
3-hydroxyacyl-CoA dehydrogenase (C16:0) | 3-Oxohexadecanoyl-CoA + H+ + NADH => (S)-3-Hydroxyhexadecanoyl-CoA + NAD+ | mitochondrion | 1.1.1.211, 1.1.1.35 | - | -